Reactions with no subsystem in an organism or community that the file does not name (part 1 of 7)
Subsystem of model (kiaradamiani/carness2sbml), a genome-scale metabolic model of an organism or community that the file does not name. It holds 2481 reactions.

- ABA + BB => ABABB in the compartment V1. complexation14, no gene assigned.
- ABABB + ABBABAAAA => ABBABAAAA in the compartment V1. cleavage1072, no gene assigned.
- AABBAABBAA + ABBABAAAA => ABBABAAAA + ABBAABBAA in the compartment V1. cleavage1027, no gene assigned.
- BABBBAAB + ABBABAAAA => ABBBAAB + ABBABAAAA in the compartment V1. cleavage1063, no gene assigned.
- ABBABAAAA + BABAA => ABBABAAAA in the compartment V1. cleavage1073, no gene assigned.
- ABAABBBAA + ABBABAAAA => ABAABB + ABBABAAAA in the compartment V1. cleavage1078, no gene assigned.
- ABAAAABBAA + ABBABAAAA => BAAAABBAA + ABBABAAAA in the compartment V1. cleavage339, no gene assigned.
- AABBAAABBBA + ABBABAAAA => AABBAAABB + ABBABAAAA in the compartment V1. cleavage423, no gene assigned.
- AABBAAABB + BAAA => AABBAAABB in the compartment V1. cleavage41, no gene assigned.
- ABA + AABBAAABB => AABBAAABB in the compartment V1. cleavage6, no gene assigned.
- AAABBAA + AABBAAABB => ABBAA + AABBAAABB in the compartment V1. cleavage651, no gene assigned.
- AABBAAABB + AABABBABBABBBAAB => AABB + AABABBABBABBBAAB + AABBA in the compartment V1. cleavage685, no gene assigned.
- BABBAAB + AABABBABBABBBAAB => AABABBABBABBBAAB + BABB in the compartment V1. cleavage134, no gene assigned.
- AABABBABBABBBAAB + AAABAAAB => AAABAAA + AABABBABBABBBAAB in the compartment V1. cleavage874, no gene assigned.
- AABABBABBABBBAAB + AABABA => AABABBABBABBBAAB in the compartment V1. cleavage875, no gene assigned.
- ABBBAAB + AABABBABBABBBAAB => AABABBABBABBBAAB + BBAAB in the compartment V1. cleavage876, no gene assigned.
- AABABBBB + AABABBABBABBBAAB => ABABBBB + AABABBABBABBBAAB in the compartment V1. cleavage977, no gene assigned.
- AABABBABBABBBAAB + BBABA => BBABAAABABBABBABBBAAB in the compartment V1. complexation1058, no gene assigned.
- BBABAAABABBABBABBBAAB + BBBBABBA => AABABBABBABBBAABBBBBABBA + BBABA in the compartment V1. condensation1058, no gene assigned.
- BABBAABABABA + BBABA => BAABABABA + BBABA in the compartment V1. cleavage1043, no gene assigned.
- AABBBAA + BBABA => BBABA + AABBB in the compartment V1. cleavage1052, no gene assigned.
- AABBBAA + AABBB => BBBAA + AABBB in the compartment V1. cleavage1082, no gene assigned.
- BABBBBBABBA + AABBB => BABBBBBABB + AABBB in the compartment V1. cleavage1084, no gene assigned.
- ABBBBA + AABBB => ABBBB + AABBB in the compartment V1. cleavage1087, no gene assigned.
- AABA + AABBB => AABBB in the compartment V1. cleavage15, no gene assigned.
- BBBAB + AABBB => AABBB in the compartment V1. cleavage316, no gene assigned.
- ABB + AABBB => AABBB in the compartment V1. cleavage320, no gene assigned.
- BABBA + AABBB => AABBB in the compartment V1. cleavage37, no gene assigned.
- BBAA + AABBB => AABBBBBAA in the compartment V1. complexation1081, no gene assigned.
- AAAB + AABBBBBAA => BBAAAAAB + AABBB in the compartment V1. condensation1081, no gene assigned.
- BBBAB + AABBB => AABBBBBBAB in the compartment V1. complexation1083, no gene assigned.
- AABBBBBBAB + ABBBAA => BBBABABBBAA + AABBB in the compartment V1. condensation1083, no gene assigned.
- BABBAABABABA + AABBB => AABBBBABBAABABABA in the compartment V1. complexation1085, no gene assigned.
- AABBBBABBAABABABA + BBABA => BABBAABABABABBABA + AABBB in the compartment V1. condensation1085, no gene assigned.
- ABAABBBAA + AABBB => AABBBABAABBBAA in the compartment V1. complexation1086, no gene assigned.
- AABBBABAABBBAA + BAAAB => ABAABBBAABAAAB + AABBB in the compartment V1. condensation1086, no gene assigned.
- AAABBA + AABBB => AABBBAAABBA in the compartment V1. complexation1088, no gene assigned.
- AABBBAAABBA + ABBABAAAA => AAABBAABBABAAAA + AABBB in the compartment V1. condensation1088, no gene assigned.
- BAAABBB + AABBB => AABBBBAAABBB in the compartment V1. complexation1089, no gene assigned.
- AABBBBAAABBB + AABABBB => BAAABBBAABABBB + AABBB in the compartment V1. condensation1089, no gene assigned.
- ABAB + AABBB => AABBBABAB in the compartment V1. complexation1090, no gene assigned.
- AABBBABAB + ABBB => ABABABBB + AABBB in the compartment V1. condensation1090, no gene assigned.
- ABBBA + AABBB => AABBBABBBA in the compartment V1. complexation1091, no gene assigned.
- AABBBABBBA + ABBBABAA => ABBBAABBBABAA + AABBB in the compartment V1. condensation1091, no gene assigned.
- BABABA + AABBB => AABBBBABABA in the compartment V1. complexation1092, no gene assigned.
- BABBAA + AABBBBABABA => BABABABABBAA + AABBB in the compartment V1. condensation1092, no gene assigned.
- AABBBBABABA => BABABA + AABBB in the compartment V1. decomplexation1092, no gene assigned.
- BABABA + ABAABBB => BAABBB + BABABA in the compartment V1. cleavage1013, no gene assigned.
- BBBABB + BABABA => BBBA + BABABA in the compartment V1. cleavage1015, no gene assigned.
- AAABBABBBBAA + BABABA => AAABBABBBBAA + BABA in the compartment V1. cleavage1093, no gene assigned.
- BBBB + AAABBABBBBAA => AAABBABBBBAA in the compartment V1. cleavage1, no gene assigned.
- AAABBABBBBAA + BABBABBBAAB => BBABBBAAB + AAABBABBBBAA in the compartment V1. cleavage368, no gene assigned.
- ABABB + AAABBABBBBAA => AAABBABBBBAA + BABB in the compartment V1. cleavage370, no gene assigned.
- ABBAAB + AAABBABBBBAA => AAABBABBBBAA in the compartment V1. cleavage376, no gene assigned.
- ABAABBBAA + AAABBABBBBAA => ABAABBBAA + AAABB + ABBBBAA in the compartment V1. cleavage457, no gene assigned.
- AABABBBAAB + AAABB => BABBBAAB + AAABB in the compartment V1. cleavage1009, no gene assigned.
- AAABB + ABBBBA => AABB + ABBBBA in the compartment V1. cleavage244, no gene assigned.
- AABB + BBABA => BBABA in the compartment V1. cleavage295, no gene assigned.
- BBABA + BAAABBBA => BAAAB + BBABA in the compartment V1. cleavage1056, no gene assigned.
- BAABB + BAAAB => BAAB + BAAAB in the compartment V1. cleavage311, no gene assigned.
- ABABAABABABA + BAAAB => ABABAABABABA + AAAB in the compartment V1. cleavage365, no gene assigned.
- AAAB + BABBBAAB => BABBBAAB in the compartment V1. cleavage274, no gene assigned.
- BABBBAAB + AAABBAABB => BABBBAAB + AABBAABB in the compartment V1. cleavage1016, no gene assigned.
- BABBBAAB + ABABAB => BABBBAAB + BABAB in the compartment V1. cleavage1032, no gene assigned.
- BABAB + ABBA => BABBA + BABA in the compartment V1. condensation17, no gene assigned.
- AAABABB + BABA => AAABABB in the compartment V1. cleavage32, no gene assigned.
- AABABBBBBA + AAABABB => AABABBBBBA + AABABB in the compartment V1. cleavage138, no gene assigned.
- ABAAAABBAA + AABABB => ABABB + ABAAAABBAA in the compartment V1. cleavage108, no gene assigned.
- AABABAAABABB + ABAAAABBAA => AABABAAABABB + ABAAAA + BBAA in the compartment V1. cleavage149, no gene assigned.
- AABABAAABABB + ABAAAABBAA => ABAAAABBAA + AABABAAAB in the compartment V1. cleavage226, no gene assigned.
- BBBAB + ABAAAABBAA => BBBAB + AAAABBAA in the compartment V1. cleavage271, no gene assigned.
- BBBAB + BABBABBBAAB => BBBAB + BBBAAB + BABBA in the compartment V1. cleavage256, no gene assigned.
- BBBAAB + BABBA => BBBAAB + BABB in the compartment V1. cleavage233, no gene assigned.
- BAAABB + BABB => AAABB + BABB in the compartment V1. cleavage1042, no gene assigned.
- BABBABA + AAABB => BABBABA in the compartment V1. cleavage758, no gene assigned.
- BABBABA + BABAA => BABBABA in the compartment V1. cleavage781, no gene assigned.
- AABABABA + BABBABA => BABBABA + AABABA in the compartment V1. cleavage782, no gene assigned.
- AABABA + BBAAAB => AABABA in the compartment V1. cleavage103, no gene assigned.
- BBBA + AABABA => AABABA in the compartment V1. cleavage282, no gene assigned.
- BBAA + AABABA => AABABA in the compartment V1. cleavage299, no gene assigned.
- ABABBBAA + AABABA => ABABBBA + AABABA in the compartment V1. cleavage414, no gene assigned.
- BAAAABBAA + AABABA => BAAAAB + AABABA in the compartment V1. cleavage475, no gene assigned.
- ABBAB + AABABA => BBAB + AABABA in the compartment V1. cleavage484, no gene assigned.
- BBABBAAB + AABABA => BBABBA + AABABA in the compartment V1. cleavage526, no gene assigned.
- AAB + AABABA => AABABA in the compartment V1. cleavage62, no gene assigned.
- BBBAABAA + AABABA => BBBAABA + AABABA in the compartment V1. cleavage789, no gene assigned.
- AABBAB + AABABA => AABABA in the compartment V1. cleavage790, no gene assigned.
- ABBAAB + AABABA => ABBAA + AABABA in the compartment V1. cleavage795, no gene assigned.
- ABABAABABABA + AABABA => BAABABABA + AABABA in the compartment V1. cleavage796, no gene assigned.
- BAAAABA + AABABA => BAAAAB + AABABA in the compartment V1. cleavage799, no gene assigned.
- AABAA + AABABA => AABABA in the compartment V1. cleavage80, no gene assigned.
- ABAABBBAA + AABABA => ABAABBBAA + AABA in the compartment V1. cleavage918, no gene assigned.
- AAABBABBBBAA + AABA => BBABBBBAA + AABA in the compartment V1. cleavage786, no gene assigned.
- BBABBAAB + AABA => BBABBAAB in the compartment V1. cleavage84, no gene assigned.
- BAAB + BBABBAAB => BBABBAAB in the compartment V1. cleavage363, no gene assigned.
- BABBA + BBABBAAB => BBABBAAB in the compartment V1. cleavage367, no gene assigned.
- BBABBAAB + ABBABA => ABBABA + BBABB in the compartment V1. cleavage395, no gene assigned.
- BB + ABBABA => ABBABA in the compartment V1. cleavage110, no gene assigned.
- AAB + ABBABA => ABBABA in the compartment V1. cleavage24, no gene assigned.
- ABA + ABBABA => ABBABA in the compartment V1. cleavage394, no gene assigned.
- ABABAABABABA + ABBABA => ABABAABABAB + ABBABA in the compartment V1. cleavage715, no gene assigned.
- ABBABA + BABAA => ABBABA + BABA in the compartment V1. cleavage815, no gene assigned.
- ABBABA + BBABBABB => BBABBA + ABBABA in the compartment V1. cleavage839, no gene assigned.
- BBAB + ABBABA => ABBABA in the compartment V1. cleavage840, no gene assigned.
- BAAAABBAA + ABBABA => BAAAA + BBAA + ABBABA in the compartment V1. cleavage842, no gene assigned.
- BABBABAABABB + ABBABA => BABBABAABAB + ABBABA in the compartment V1. cleavage845, no gene assigned.
- BABBBBBAB + ABBABA => BBBBAB + ABBABA in the compartment V1. cleavage850, no gene assigned.
- AAABBBABAAABBBA + ABBABA => AABBBA + AAABBBABA + ABBABA in the compartment V1. cleavage852, no gene assigned.
- AABBBA + AABBBAA => AABB + AABBBAA in the compartment V1. cleavage462, no gene assigned.
- AABB + BBABBABB => BBABBABB in the compartment V1. cleavage325, no gene assigned.
- BABBBAAB + BBABBABB => BABBBAAB + BBABB in the compartment V1. cleavage1034, no gene assigned.
- BABBBAAB + ABBAABABABA => ABBAABA + BABBBAAB + BABA in the compartment V1. cleavage1035, no gene assigned.
- ABBBBA + BABA => ABBBBA in the compartment V1. cleavage658, no gene assigned.
- AAABBAB + ABBBBA => AABBAB + ABBBBA in the compartment V1. cleavage338, no gene assigned.
- ABBAA + AABBAB => AABBAB + ABBA in the compartment V1. cleavage257, no gene assigned.
- AABBAB + BAAABBBA => AABBBA + AABBAB in the compartment V1. cleavage359, no gene assigned.
- BABBABAA + AABBAB => AABBAB + BABAA in the compartment V1. cleavage442, no gene assigned.
- AABBAB + BBABBABB => AABB + BBABBABB in the compartment V1. cleavage590, no gene assigned.
- AABB + BABBAABABABA => AABB + BABBAA + BABABA in the compartment V1. cleavage516, no gene assigned.
- AABB + AABAAA => AABAAA in the compartment V1. cleavage56, no gene assigned.
- AABAAA + ABBA => AABAAA in the compartment V1. cleavage113, no gene assigned.
- AABAAA + BBBABBA => BBBAB + AABAAA in the compartment V1. cleavage243, no gene assigned.
- AABAAAB + AABAAA => AABAAA + BAAAB in the compartment V1. cleavage473, no gene assigned.
- ABBBAABABAB + AABAAA => AABAAA + ABBBAABA in the compartment V1. cleavage474, no gene assigned.
- AAABBBAA + AABAAA => AAABBBAA in the compartment V1. cleavage523, no gene assigned.
- AAABBBAA + BABABA => AAABBBA + BABABA in the compartment V1. cleavage673, no gene assigned.
- AABABBBB + AAABBBA => AABABBBB + AAABB in the compartment V1. cleavage166, no gene assigned.
- AAABB + ABABBBAA => ABABBBAAAAABB in the compartment V1. complexation191, no gene assigned.
- ABBBAAB + ABABBBAAAAABB => ABABBBAA + AAABBABBBAAB in the compartment V1. condensation191, no gene assigned.
- ABBBAAB + ABABBBAA => ABABBBAA + BBBAAB in the compartment V1. cleavage196, no gene assigned.
- ABABBBAA + AABBAA => ABABB + AABBAA in the compartment V1. cleavage698, no gene assigned.
- AABBAA + BABBABBBAAB => BABBABB + BAAB + AABBAA in the compartment V1. cleavage147, no gene assigned.
- BAABBBB + AABBAA => BBBB + AABBAA in the compartment V1. cleavage204, no gene assigned.
- BBBAA + AABBAA => BBBA + AABBAA in the compartment V1. cleavage273, no gene assigned.
- BAAAABA + AABBAA => AAABA + AABBAA in the compartment V1. cleavage59, no gene assigned.
- BABBBBBAB + AAABA => BABBBBBAB in the compartment V1. cleavage151, no gene assigned.
- BABBBBBAB + AAABAAAB => AABAAAB + BABBBBBAB in the compartment V1. cleavage176, no gene assigned.
- AABAAAB + ABB => AABAAA in the compartment V1. cleavage429, no gene assigned.
- AABAAA + BBBAAAAABBAA => BBBAAAAABBAA + AABAA in the compartment V1. cleavage923, no gene assigned.
- BBBAABAA + AABAA => BBBAABAA in the compartment V1. cleavage252, no gene assigned.
- BABBAAB + BBBAABAA => BBBAABAA + BBAAB in the compartment V1. cleavage246, no gene assigned.
- ABAAAB + BBAAB => ABAAAB in the compartment V1. cleavage195, no gene assigned.
- AABBAABBAA + ABAAAB => ABAAAB + BBAA + AABBAA in the compartment V1. cleavage322, no gene assigned.
- AABBAA + BBBBABBA => BBBB + AABBAA + ABBA in the compartment V1. cleavage637, no gene assigned.
- BABBAB + AABBAA => AABBAA + BABB in the compartment V1. cleavage704, no gene assigned.
- BAAABBA + AABBAA => AABBAA + ABBA in the compartment V1. cleavage707, no gene assigned.
- BBBBAB + AABBAA => BBBBAB in the compartment V1. cleavage733, no gene assigned.
- BBBBAB + BAA => BBBBA in the compartment V1. cleavage1041, no gene assigned.
- BBBBAB + ABBABAA => BBBBAB + ABBABA in the compartment V1. cleavage206, no gene assigned.
- AABABBBB + ABBABA => AABABBBB + BBABA in the compartment V1. cleavage946, no gene assigned.
- AABABBBB + AAA => AABABBBB in the compartment V1. cleavage171, no gene assigned.
- AABABBBB + ABAA => AABABBBB in the compartment V1. cleavage302, no gene assigned.
- AABABBBB + BBBAABAA => AABABBBB + BBBAAB in the compartment V1. cleavage308, no gene assigned.
- BAAB + AABABBBB => AABABBBB in the compartment V1. cleavage317, no gene assigned.
- AABBBA + AABABBBB => AABABBBB + BBBA in the compartment V1. cleavage598, no gene assigned.
- AABABBBB + BBAAAB => AAAB + AABABBBB in the compartment V1. cleavage618, no gene assigned.
- AAAB + ABAAAB => ABAAAB in the compartment V1. cleavage4, no gene assigned.
- ABAAAB + BABBABBBA => ABAAAB + BBBA + BABBA in the compartment V1. cleavage326, no gene assigned.
- ABAAAB + BAABAA => ABAAAB in the compartment V1. cleavage329, no gene assigned.
- ABAAAB + ABBBAAB => ABAAAB + ABBBA in the compartment V1. cleavage57, no gene assigned.
- BABBABB + ABAAAB => ABAAABBABBABB in the compartment V1. complexation321, no gene assigned.
- ABAAABBABBABB + AAABBAB => ABAAAB + BABBABBAAABBAB in the compartment V1. condensation321, no gene assigned.
- ABAAAB + BB => ABAAABBB in the compartment V1. complexation323, no gene assigned.
- BABBABBBA + ABAAABBB => ABAAAB + BBBABBABBBA in the compartment V1. condensation323, no gene assigned.
- ABAAAB + BABBABBBA => ABAAABBABBABBBA in the compartment V1. complexation324, no gene assigned.
- AABABAAABABB + ABAAABBABBABBBA => ABAAAB + BABBABBBAAABABAAABABB in the compartment V1. condensation324, no gene assigned.
- ABAAAB + BAAAABA => ABAAABBAAAABA in the compartment V1. complexation328, no gene assigned.
- BAABB + ABAAABBAAAABA => ABAAAB + BAAAABABAABB in the compartment V1. condensation328, no gene assigned.
- AAAA + ABAAAB => ABAAABAAAA in the compartment V1. complexation330, no gene assigned.
- ABAAABAAAA + BABBAABABABA => ABAAAB + AAAABABBAABABABA in the compartment V1. condensation330, no gene assigned.
- ABAAAB + BABBA => BABBAABAAAB in the compartment V1. complexation390, no gene assigned.
- BABBAABAAAB + ABBABAA => ABAAABABBABAA + BABBA in the compartment V1. condensation390, no gene assigned.
- BAAABBBAAABA + BABBA => BAAABBBAAABABABBA in the compartment V1. complexation117, no gene assigned.
- BAAABBBAAABABABBA + ABAA => BABBAABAA + BAAABBBAAABA in the compartment V1. condensation117, no gene assigned.
- BAAABBBAAABA + AAAAB => AAAAB + BAAABBBAAAB in the compartment V1. cleavage319, no gene assigned.
- BABBBBBAB + AAAAB => BABBBBBAB in the compartment V1. cleavage548, no gene assigned.
- BABBBBBAB + BBAAB => BAAB + BABBBBBAB in the compartment V1. cleavage425, no gene assigned.
- BAAB + BBABA => BBABA in the compartment V1. cleavage140, no gene assigned.
- AABBAABA + BBABA => BBAABA + BBABA in the compartment V1. cleavage1057, no gene assigned.
- BBABA + AAABBA => AAAB + BBABA in the compartment V1. cleavage177, no gene assigned.
- AAAB + AAABBAABB => AAABBAABB in the compartment V1. cleavage97, no gene assigned.
- BABBAAB + AAABBAABB => ABBAAB + AAABBAABB in the compartment V1. cleavage173, no gene assigned.
- BAAABABBB + AAABBAABB => ABABBB + AAABBAABB in the compartment V1. cleavage373, no gene assigned.
- AABABBB + AAABBAABB => AAABBAABB + AABABB in the compartment V1. cleavage559, no gene assigned.
- AAABBAABB + AAABBA => AAABB + AAABBAABB in the compartment V1. cleavage579, no gene assigned.
- AAABB + BABBABAABABB => BABBABAABABBAAABB in the compartment V1. complexation310, no gene assigned.
- BABBABAABABBAAABB + BBBB => AAABBBBBB + BABBABAABABB in the compartment V1. condensation310, no gene assigned.
- ABBBAABABAB + BABBABAABABB => AABABAB + BABBABAABABB + ABBB in the compartment V1. cleavage306, no gene assigned.
- ABABAABABABA + ABBB => ABABAABABABA in the compartment V1. cleavage128, no gene assigned.
- ABABAABABABA + AA => ABABAABABABA in the compartment V1. cleavage130, no gene assigned.
- BBA + ABABAABABABA => ABABAABABABA in the compartment V1. cleavage28, no gene assigned.
- ABABAABABABA + AAABBABBBBAA => ABABAABABABA + AAABBABBB in the compartment V1. cleavage710, no gene assigned.
- ABABAABABABA + BABBBBBAB => ABABAABABABA + ABBBBBAB in the compartment V1. cleavage712, no gene assigned.
- ABABAABABABA + BBBABB => ABABAABABABA + BABB in the compartment V1. cleavage713, no gene assigned.
- ABABAABABABA + ABAABBB => ABAABB + ABABAABABABA in the compartment V1. cleavage716, no gene assigned.
- ABABAABABABA + BBBBBBA => ABABAABABABA + BBBB in the compartment V1. cleavage717, no gene assigned.
- ABABAABABABA + BAAABABABA => BAAABABA + ABABAABABABA in the compartment V1. cleavage720, no gene assigned.
- ABABAABABABA + BAA => ABABAABABABA in the compartment V1. cleavage81, no gene assigned.
- ABABAABABABA + AABBAABA => AABBAABA + BABAABABABA in the compartment V1. cleavage827, no gene assigned.
- AABBAABA + BAB => AABBAABA in the compartment V1. cleavage13, no gene assigned.
- AABBAABA + AABBBA => AABBAABA + ABBBA in the compartment V1. cleavage464, no gene assigned.
- AABBAABA + BABBBBBABBA => AABBAABA + BBBBABBA in the compartment V1. cleavage490, no gene assigned.
- AABBAABA + ABAB => AABBAABA in the compartment V1. cleavage53, no gene assigned.
- AABBAABA + BBBBAB => AABBAABA in the compartment V1. cleavage828, no gene assigned.
- AABBAABA + BBBBABBA => AABBAABA + BBBABBA in the compartment V1. cleavage835, no gene assigned.
- AABBAABA + AABABBBB => AABABBBB + AABBAAB in the compartment V1. cleavage938, no gene assigned.
- AABABBBB + BBAA => AABABBBB in the compartment V1. cleavage7, no gene assigned.
- AABABBBB + BBABAABABB => AABABBBB + BBAB + AABABB in the compartment V1. cleavage841, no gene assigned.
- AABABBBBAB + AABABB => AABABBBBAB + AABAB in the compartment V1. cleavage165, no gene assigned.
- AABAB + ABAABBB => ABAABBB in the compartment V1. cleavage142, no gene assigned.
- BAABAA + ABAABBB => ABAABBB + ABAA in the compartment V1. cleavage297, no gene assigned.
- AAABAAAB + ABAA => AAABAAAB in the compartment V1. cleavage72, no gene assigned.
- AAABAAAB + BBABBABB => ABAAAB + BBABBABB in the compartment V1. cleavage124, no gene assigned.
- ABAAAB + AAAAB => ABAAABAAAAB in the compartment V1. complexation391, no gene assigned.
- ABAAABAAAAB + BBABBAAB => ABAAAB + AAAABBBABBAAB in the compartment V1. condensation391, no gene assigned.
- ABAAAB + AABAAA => AABAAAABAAAB in the compartment V1. complexation470, no gene assigned.
- AABAAAABAAAB + BABBAABABABA => AABAAA + ABAAABBABBAABABABA in the compartment V1. condensation470, no gene assigned.
- AAAAB + AABAAA => AABAAAAAAAB in the compartment V1. complexation465, no gene assigned.
- AABAAAAAAAB + BBAAB => AAAABBBAAB + AABAAA in the compartment V1. condensation465, no gene assigned.
- AABAAA + BABB => AABAAABABB in the compartment V1. complexation466, no gene assigned.
- ABBBAABABAB + AABAAABABB => BABBABBBAABABAB + AABAAA in the compartment V1. condensation466, no gene assigned.
- AABABAAABABB + AABAAA => AABAAAAABABAAABABB in the compartment V1. complexation467, no gene assigned.
- AABAAAAABABAAABABB + AABABBBBBA => AABAAA + AABABAAABABBAABABBBBBA in the compartment V1. condensation467, no gene assigned.
- AABAAA + AAABBA => AABAAAAAABBA in the compartment V1. complexation468, no gene assigned.
- BABBABB + AABAAAAAABBA => AAABBABABBABB + AABAAA in the compartment V1. condensation468, no gene assigned.
- AABAAA + ABBABAA => AABAAAABBABAA in the compartment V1. complexation469, no gene assigned.
- AABAAAABBABAA + AABAAA => AABAAA + ABBABAAAABAAA in the compartment V1. condensation469, no gene assigned.
- AABAAA + BABAA => BABAAAABAAA in the compartment V1. complexation604, no gene assigned.
- BABBAABABABA + BABAAAABAAA => AABAAABABBAABABABA + BABAA in the compartment V1. condensation604, no gene assigned.
- AAABBAA + BABAA => AAABBA + BABAA in the compartment V1. cleavage105, no gene assigned.
- BBAABABBB + AAABBA => BBAABABBB + ABBA in the compartment V1. cleavage1012, no gene assigned.
- ABBA + AAABBB => AAABBB in the compartment V1. cleavage432, no gene assigned.
- BABBAA + AAABBB => AAAB + BABBAA in the compartment V1. cleavage1008, no gene assigned.
- AAAB + BAAABABBB => BAAABABBBAAAB in the compartment V1. complexation102, no gene assigned.
- BAAABABBBAAAB + BABBA => AAABBABBA + BAAABABBB in the compartment V1. condensation102, no gene assigned.
- BABBAABABABA + BAAABABBB => BABBAAB + ABABA + BAAABABBB in the compartment V1. cleavage101, no gene assigned.
- ABBBAAB + BAAABABBB => BAAABABB + ABBBAAB in the compartment V1. cleavage104, no gene assigned.
- ABBBAAB + BABBABBBAABBBAB => BABBABBBAABBBAB + ABBB in the compartment V1. cleavage239, no gene assigned.
- BABBABBBAABBBAB + ABBB => BABBABBBAABBBAB in the compartment V1. cleavage242, no gene assigned.
- BABBABBBAABBBAB + ABBBAA => ABBBA + BABBABBBAABBBAB in the compartment V1. cleavage240, no gene assigned.
- ABAABABB + ABBBA => ABAABABB in the compartment V1. cleavage496, no gene assigned.
- ABAABABB + BABBAA => BABBAA + ABAAB in the compartment V1. cleavage1000, no gene assigned.
- AAAA + BABBAA => BABBAA in the compartment V1. cleavage10, no gene assigned.
- BABBAA + ABBABAA => ABBAB + BABBAA in the compartment V1. cleavage1007, no gene assigned.
- ABBAB + AAAABA => ABBAB + AABA in the compartment V1. cleavage175, no gene assigned.
- AAAA + AABA => AABAAAAA in the compartment V1. complexation11, no gene assigned.
- AABAAAAA + BA => AAAABA + AABA in the compartment V1. condensation11, no gene assigned.
- AAAABA + BBAAA => AAAAB + BBAAA in the compartment V1. cleavage250, no gene assigned.
- AAAAB + AABBAAABB => AAAA + AABBAAABB in the compartment V1. cleavage689, no gene assigned.
- AAAA + BBBABB => BBBAB + AAAA in the compartment V1. cleavage303, no gene assigned.
- AAAA + AABABBBB => AABABBBB in the compartment V1. cleavage949, no gene assigned.
- AABABBBB + AAAAB => AABABBBB in the compartment V1. cleavage939, no gene assigned.
- AABABBBB + AABBAAABB => AABABBBB + AABBAAA in the compartment V1. cleavage944, no gene assigned.
- AABABABA + AABABBBB => AABABBBB + AABAB in the compartment V1. cleavage947, no gene assigned.
- ABAABBBAA + AABAB => ABAABBBAA + AABA in the compartment V1. cleavage202, no gene assigned.
- AAABA + AABA => AAABAAABA in the compartment V1. complexation111, no gene assigned.
- BABBAB + AAABAAABA => AABABABBAB + AAABA in the compartment V1. condensation111, no gene assigned.
- AAABA + BBAAA => AAAB + BBAAA in the compartment V1. cleavage218, no gene assigned.
- BBA + AAAB => BBAAAAB in the compartment V1. complexation23, no gene assigned.
- BAB + BBAAAAB => AAABBAB in the compartment V1. condensation23, no gene assigned.
- AAABBAB + BBBAAB => BBBAAB + BBAB in the compartment V1. cleavage230, no gene assigned.
- BBAB + BAAABABBB => BAAABABBB in the compartment V1. cleavage93, no gene assigned.
- ABBABB + BAAABABBB => ABBABB + BAAABAB in the compartment V1. cleavage227, no gene assigned.
- ABBABB + BBAAAB => ABBABB + BBAAA in the compartment V1. cleavage229, no gene assigned.
- BBBAB + ABBABB => BBBAB + BBABB in the compartment V1. cleavage270, no gene assigned.
- BBBAB + BBAABB => BBBAB + BAABB in the compartment V1. cleavage265, no gene assigned.
- BAABB + AAAABA => AAABA + BAABB in the compartment V1. cleavage289, no gene assigned.
- AAABA + BABAA => BABAA in the compartment V1. cleavage288, no gene assigned.
- AAABBABBBBAA + BABAA => AAAB + BABBBBAA + BABAA in the compartment V1. cleavage596, no gene assigned.
- AAAB + BBABAABABB => BBABAABABBAAAB in the compartment V1. complexation511, no gene assigned.
- AAAA + BBABAABABBAAAB => BBABAABABB + AAABAAAA in the compartment V1. condensation511, no gene assigned.
- BBABAABABB + ABBBAABABAB => ABBBAABABAB + BBABAAB in the compartment V1. cleavage1010, no gene assigned.
- BAAABABABA + ABBBAABABAB => BBAABABAB + BAAABABABA in the compartment V1. cleavage127, no gene assigned.
- BBABABBABBBA + BAAABABABA => BBABABBABBBA + BAAABAB in the compartment V1. cleavage820, no gene assigned.
- BBABABBABBBA + AAABABB => AAAB + BBABABBABBBA in the compartment V1. cleavage266, no gene assigned.
- AAAB + ABBAABABABA => ABBAABABABAAAAB in the compartment V1. complexation534, no gene assigned.
- ABBAABABABAAAAB + AABA => ABBAABABABA + AAABAABA in the compartment V1. condensation534, no gene assigned.
- AABABBBBBA + ABBAABABABA => ABBAABABABA + ABBBBBA in the compartment V1. cleavage179, no gene assigned.
- BAABBBB + ABBAABABABA => ABBBB + ABBAABABABA in the compartment V1. cleavage532, no gene assigned.
- BBABAA + ABBAABABABA => BBAB + ABBAABABABA in the compartment V1. cleavage537, no gene assigned.
- AABAAAB + ABBAABABABA => ABBAABABABA + AABA in the compartment V1. cleavage539, no gene assigned.
- AABA + BABB => BABBAABA in the compartment V1. complexation16, no gene assigned.
- BABBAABA + BABA => AABABABA + BABB in the compartment V1. condensation16, no gene assigned.
- BBBAA + AABABABA => AABABABA in the compartment V1. cleavage143, no gene assigned.
- AABABABA + BAAAABB => ABABABA + BAAAABB in the compartment V1. cleavage575, no gene assigned.
- BABABB + BAAAABB => AAABB + BABABB in the compartment V1. cleavage776, no gene assigned.
- ABAABABB + AAABB => ABAABABBAAABB in the compartment V1. complexation499, no gene assigned.
- ABAABABBAAABB + ABAABBB => AAABBABAABBB + ABAABABB in the compartment V1. condensation499, no gene assigned.
- ABAABABB + BABBAABABABA => ABAABABB + ABBAABABABA in the compartment V1. cleavage488, no gene assigned.
- ABAABABB + AAABBABBBBAA => AABBABBBBAA + ABAABABB in the compartment V1. cleavage491, no gene assigned.
- AABBABBBBAA + AABBA => BBBAAAABBA + AABBAB in the compartment V1. condensation445, no gene assigned.
- BABABB + AABBAB => BABABB + AABBA in the compartment V1. cleavage770, no gene assigned.
- AABBA + BBAAB => AABBA in the compartment V1. cleavage49, no gene assigned.
- AABBA + BBBBABBA => BBBBABBA in the compartment V1. cleavage557, no gene assigned.
- BABBABBBAAB + BBBBABBA => BABBAB + BBAAB + BBBBABBA in the compartment V1. cleavage203, no gene assigned.
- BABBBAAB + BABBAB => ABBAB + BABBBAAB in the compartment V1. cleavage153, no gene assigned.
- ABBAA + ABBAB => ABBAB in the compartment V1. cleavage301, no gene assigned.
- ABAABBBAA + ABBAB => ABAABBBAA + ABBA in the compartment V1. cleavage443, no gene assigned.
- ABAABBBAA + AABBAAABBBA => ABAABBBAA + AABBBA + AABBA in the compartment V1. cleavage674, no gene assigned.
- BABBBAAB + AABBA => BABBBAAB in the compartment V1. cleavage696, no gene assigned.
- BABBBAAB + BABBAAAA => BABBAAA + BABBBAAB in the compartment V1. cleavage1036, no gene assigned.
- BABBAAA + BBAA => AAABBAA + BABB in the compartment V1. condensation22, no gene assigned.
- AAABBAA + ABBBABAA => AAAB + ABBBABAA in the compartment V1. cleavage158, no gene assigned.
- ABAABBBAA + AAAB => ABAABBBAAAAAB in the compartment V1. complexation677, no gene assigned.
- BAAABABABA + ABAABBBAAAAAB => ABAABBBAA + AAABBAAABABABA in the compartment V1. condensation677, no gene assigned.
- ABAABBBAA + AABABBBAAB => ABAABBBAA + AABAB + BBAAB in the compartment V1. cleavage675, no gene assigned.
- AABAB + BBABBABB => BBABBABB in the compartment V1. cleavage667, no gene assigned.
- ABBBAABABAB + BBABBABB => ABBBAABABA + BBABBABB in the compartment V1. cleavage735, no gene assigned.
- BABBABAA + BBABBABB => BABBABA + BBABBABB in the compartment V1. cleavage737, no gene assigned.
- BABBABA + BABBABBBAABAABAA => BABBABA + BABBBAABAABAA in the compartment V1. cleavage784, no gene assigned.
- BABBABA + BBABAA => BABBABA in the compartment V1. cleavage785, no gene assigned.
- BABBABA + AABABBBB => AABABBBB + BABB in the compartment V1. cleavage951, no gene assigned.
- AABABBBB + AAABBBABAAABBBA => AABABBBB + ABAAABBBA + AAABBB in the compartment V1. cleavage948, no gene assigned.
- BAA + AAABBB => AAABBB in the compartment V1. cleavage119, no gene assigned.
- ABBABB + AAABBB => AAABBB in the compartment V1. cleavage334, no gene assigned.
- BBAABABBB + AAABBB => BBAABA + AAABBB in the compartment V1. cleavage504, no gene assigned.
- BBAABBAAABBBA + AAABBB => BBAABBAAABB + AAABBB in the compartment V1. cleavage505, no gene assigned.
- ABBABAA + AAABBB => ABBA + AAABBB in the compartment V1. cleavage506, no gene assigned.
- ABBABAAAA + AAABBB => ABBABAAAAAAABBB in the compartment V1. complexation1074, no gene assigned.
- ABBABAAAAAAABBB + BBAABBAAABBBA => AAABBBBBAABBAAABBBA + ABBABAAAA in the compartment V1. condensation1074, no gene assigned.
- BAABAA + ABBABAAAA => AABAA + ABBABAAAA in the compartment V1. cleavage573, no gene assigned.
- BABBAA + AABAA => BABBAA + ABAA in the compartment V1. cleavage430, no gene assigned.
- BAAABBB + ABAA => ABAA + BAAABB in the compartment V1. cleavage904, no gene assigned.
- BAAABABABA + ABAA => BAAABABABAABAA in the compartment V1. complexation132, no gene assigned.
- BBBB + BAAABABABAABAA => BAAABABABA + ABAABBBB in the compartment V1. condensation132, no gene assigned.
- BBBAA + BAAABABABA => BAAABABABABBBAA in the compartment V1. complexation129, no gene assigned.
- AAABBAA + BAAABABABABBBAA => BAAABABABA + BBBAAAAABBAA in the compartment V1. condensation129, no gene assigned.
- AB + BAAABABABA => BAAABABABAAB in the compartment V1. complexation131, no gene assigned.
- BAAABABABA + BAAABABABAAB => BAAABABABA + ABBAAABABABA in the compartment V1. condensation131, no gene assigned.
- BAAABABABA + BAABBBB => BAABBBBBAAABABABA in the compartment V1. complexation205, no gene assigned.
- BAABBBBBAAABABABA + BBAB => BAABBBB + BAAABABABABBAB in the compartment V1. condensation205, no gene assigned.
- BAABBBB + BAAABBA => BAAABBA + BAABB in the compartment V1. cleavage647, no gene assigned.
- BAAABBA + BAAAABA => BAAABBA + BAAAA in the compartment V1. cleavage641, no gene assigned.
- BBBBAB + BAAABBA => BBBBAB + AAABBA in the compartment V1. cleavage766, no gene assigned.
- BABBAABABABA + AAABBA => BABBAABA + BABA + AAABBA in the compartment V1. cleavage144, no gene assigned.
- BABBBAAB + AAABBA => BABBBAAB + AABBA in the compartment V1. cleavage156, no gene assigned.
- AABBA + ABAB => ABABAABBA in the compartment V1. complexation208, no gene assigned.
- ABBAA + ABABAABBA => AABBAABBAA + ABAB in the compartment V1. condensation208, no gene assigned.
- AABBAABBAA + ABAAAABBAA => ABAAAABBAA + AABBAABB in the compartment V1. cleavage477, no gene assigned.
- ABAAAABBAA + BBAAA => ABAAAABB + BBAAA in the compartment V1. cleavage894, no gene assigned.
- AABBAAABBBA + BBAAA => ABBAAABBBA + BBAAA in the compartment V1. cleavage160, no gene assigned.
- ABAB + BBAAA => BBAAA in the compartment V1. cleavage298, no gene assigned.
- BBAA + BBAAA => BBAAA in the compartment V1. cleavage332, no gene assigned.
- AAABBBAA + BBAAA => BBBAA + BBAAA in the compartment V1. cleavage847, no gene assigned.
- BABBAABAB + BBAAA => BABBAA + BBAAA in the compartment V1. cleavage902, no gene assigned.
- AB + BABBAA => BABBAA in the compartment V1. cleavage277, no gene assigned.
- BABBAA + BABBABBBAABBBAB => BABBBAABBBAB + BABBAA in the compartment V1. cleavage404, no gene assigned.
- BBABAABABB + BABBAA => BABBAABBABAABABB in the compartment V1. complexation1001, no gene assigned.
- BABBAABBABAABABB + AABBAABABABA => BBABAABABBAABBAABABABA + BABBAA in the compartment V1. condensation1001, no gene assigned.
- BABBAA + AAABBBA => BABBAAAAABBBA in the compartment V1. complexation1002, no gene assigned.
- BABBAAAAABBBA + BABBAB => BABBAA + AAABBBABABBAB in the compartment V1. condensation1002, no gene assigned.
- ABBAA + BABBAA => BABBAAABBAA in the compartment V1. complexation1003, no gene assigned.
- BABBBBBAB + BABBAAABBAA => BABBAA + ABBAABABBBBBAB in the compartment V1. condensation1003, no gene assigned.
- BABBAA + AAABBAB => BABBAAAAABBAB in the compartment V1. complexation1004, no gene assigned.
- BABBAAAAABBAB + AABABA => AAABBABAABABA + BABBAA in the compartment V1. condensation1004, no gene assigned.
- AB + BABBAA => BABBAAAB in the compartment V1. complexation1005, no gene assigned.
- ABABAABABABA + BABBAAAB => BABBAA + ABABABAABABABA in the compartment V1. condensation1005, no gene assigned.
- BABBABA + BABBAA => BABBAABABBABA in the compartment V1. complexation1006, no gene assigned.
- ABA + BABBAABABBABA => BABBAA + BABBABAABA in the compartment V1. condensation1006, no gene assigned.
- BABBAABABBABA => BABBABA + BABBAA in the compartment V1. decomplexation1006, no gene assigned.
- BABBABA + AAB => BABBABAAAB in the compartment V1. complexation743, no gene assigned.
- BABBABAAAB + ABBAABABABA => BABBABA + AABABBAABABABA in the compartment V1. condensation743, no gene assigned.
- ABABAABABABA + BABBABA => BABBABAABABAABABABA in the compartment V1. complexation780, no gene assigned.
- AAABBAB + BABBABAABABAABABABA => BABBABA + ABABAABABABAAAABBAB in the compartment V1. condensation780, no gene assigned.
- BABBABA + BAAABBBA => BABBABABAAABBBA in the compartment V1. complexation783, no gene assigned.
- AAABB + BABBABABAAABBBA => BABBABA + BAAABBBAAAABB in the compartment V1. condensation783, no gene assigned.
- BABBABABAAABBBA => BABBABA + BAAABBBA in the compartment V1. decomplexation783, no gene assigned.
- BBBAABAA + BAAABBBA => BAAABBB + BBBAABAA in the compartment V1. cleavage248, no gene assigned.
- BABBABB + BAAABBB => BAAABBB + BABBAB in the compartment V1. cleavage259, no gene assigned.
- BAAABBB + AABABBBBBA => BBBBA + BAAABBB + AABAB in the compartment V1. cleavage262, no gene assigned.
- AABAB + ABAB => ABABAABAB in the compartment V1. complexation135, no gene assigned.
- ABABAABAB + AAABABB => AABABAAABABB + ABAB in the compartment V1. condensation135, no gene assigned.
- AABABAAABABB + BAAABBBAAABA => BAAABABB + BAAABBBAAABA + AABA in the compartment V1. cleavage934, no gene assigned.
- ABABBBAA + AABA => ABABBBAAAABA in the compartment V1. complexation192, no gene assigned.
- ABA + ABABBBAAAABA => ABABBBAA + AABAABA in the compartment V1. condensation192, no gene assigned.